Oscillatoria-nigro-viridis (paromita98/RECONSTRUCTION-OF-GENOME-SCALE-METABOLIC-MODEL): anaerobic energy metabolism (invertebrates, cytosol)
Organism: an organism or community that the file does not name
18 reactions and 6 genes.

reaction | equation | compartment | EC | gene rule | PMID
rxn00148_c0: ATP:pyruvate 2-O-phosphotransferase | H+ + ADP + Phosphoenolpyruvate => Pyruvate + ATP | cytosol | 2.7.1.40 | NC_019729_1_4642957_4641227 | -
rxn00191_c0: L-Alanine:2-oxoglutarate aminotransferase | 2-Oxoglutarate + L-Alanine <=> Pyruvate + L-Glutamate | cytosol | 2.6.1.2 | - | -
rxn00260_c0: L-Aspartate:2-oxoglutarate aminotransferase | 2-Oxoglutarate + L-Aspartate <=> L-Glutamate + Oxaloacetate | cytosol | 2.6.1.1 | NC_019729_1_1965536_1966696 | -
rxn00493_c0: L-Phenylalanine:2-oxoglutarate aminotransferase | 2-Oxoglutarate + L-Phenylalanine <=> L-Glutamate + Phenylpyruvate | cytosol | 2.6.1.1, 2.6.1.57, 2.6.1.27 | NC_019729_1_1965536_1966696 or NC_019729_1_4043590_4044735 | -
rxn00527_c0: L-Tyrosine:2-oxoglutarate aminotransferase | 2-Oxoglutarate + L-Tyrosine <=> L-Glutamate + p-hydroxyphenylpyruvate | cytosol | 2.6.1.1 | NC_019729_1_1965536_1966696 or NC_019729_1_4043590_4044735 | -
rxn00647_c0: L-Cysteine:2-oxoglutarate aminotransferase | 2-Oxoglutarate + L-Cysteine <=> L-Glutamate + Mercaptopyruvate | cytosol | 2.6.1.1 | NC_019729_1_1965536_1966696 or NC_019729_1_7356556_7355411 | -
rxn01757_c0: L-Cysteate:2-oxoglutarate aminotransferase | 2-Oxoglutarate + L-Cysteate <=> L-Glutamate + 3-Sulfopyruvate | cytosol | 2.6.1.1 | NC_019729_1_1965536_1966696 | -
rxn01906_c0: 3-Sulfino-L-alanine:2-oxoglutarate aminotransferase | 2-Oxoglutarate + 3-Sulfinoalanine <=> L-Glutamate + 3-Sulfinopyruvate | cytosol | 2.6.1.1 | NC_019729_1_1965536_1966696 | -
rxn15507_c0: L-erythro-4-Hydroxyglutamate:2-oxoglutarate aminotransferase | 2-Oxoglutarate + (2S,4R)-2-amino-4-hydroxypentanedioate <=> L-Glutamate + (2R)-2-hydroxy-4-oxopentanedioate | cytosol | 2.6.1.1 | NC_019729_1_1965536_1966696 | -
rxn00248_c0: (S)-malate:NAD+ oxidoreductase | NAD + L-Malate <=> H+ + NADH + Oxaloacetate | cytosol | 1.1.1.37 | NC_019729_1_5493174_5493995 | -
rxn00283_c0: alanine racemase | L-Alanine <=> D-Alanine | cytosol | 5.1.1.10, 5.1.1.1 | NC_019729_1_2164316_2165428 | -
rxn00304_c0: GTP:pyruvate 2-O-phosphotransferase | H+ + Phosphoenolpyruvate + GDP => Pyruvate + GTP | cytosol | 2.7.1.40 | NC_019729_1_4642957_4641227 | -
rxn00411_c0: CTP:pyruvate 2-O-phosphotransferase | H+ + Phosphoenolpyruvate + CDP => Pyruvate + CTP | cytosol | 2.7.1.40 | NC_019729_1_4642957_4641227 | -
rxn00460_c0: UTP:pyruvate 2-O-phosphotransferase | H+ + UDP + Phosphoenolpyruvate => Pyruvate + UTP | cytosol | 2.7.1.40 | NC_019729_1_4642957_4641227 | -
rxn00517_c0: ITP:pyruvate 2-O-phosphotransferase | H+ + Phosphoenolpyruvate + IDP => Pyruvate + ITP | cytosol | 2.7.1.40 | NC_019729_1_4642957_4641227 | -
rxn00840_c0: dATP:pyruvate 2-O-phosphotransferase | H+ + Phosphoenolpyruvate + dADP => Pyruvate + dATP | cytosol | 2.7.1.40 | NC_019729_1_4642957_4641227 | -
rxn01354_c0: dGTP:pyruvate 2-O-phosphotransferase | H+ + Phosphoenolpyruvate + dGDP => Pyruvate + dGTP | cytosol | 2.7.1.40 | NC_019729_1_4642957_4641227 | -
rxn01667_c0: NTP:pyruvate O2-phosphotransferase | H+ + Phosphoenolpyruvate + NDP => Pyruvate + NTP | cytosol | 2.7.1.40 | NC_019729_1_4642957_4641227 | -

Genes: NC_019729_1_4642957_4641227, NC_019729_1_5493174_5493995, NC_019729_1_1965536_1966696, NC_019729_1_2164316_2165428, NC_019729_1_4043590_4044735, NC_019729_1_7356556_7355411